One subsystem of halo_metacycmodel_80 (Halo-GEM), a genome-scale metabolic model of an organism that the file does not name: 3 reactions and 2 genes.

- 2'-deoxycytidine + H+ + H2O => ammonium + 2'-deoxyuridine in the system. 2'-deoxycytidine deaminase (EC 3.5.4.5), encoded by g2887.
- 2'-deoxyuridine + phosphate <=> 2-deoxy-alpha-D-ribose 1-phosphate + uracil in the system. uracil phosphorylase;2'-deoxyuridine phosphorylase (EC 2.4.2.3, 2.4.2.2), encoded by g2890.
- phosphate + thymidine <=> 2-deoxy-alpha-D-ribose 1-phosphate + thymine in the system. thymidine phosphorylase (EC 2.4.2.2, 2.4.2.4), encoded by g2890.

Subsystem: pyrimidine deoxyribonucleosides degradation